Vitamin B6 metabolism in Jonesia denitrificans DSM 20603
Subsystem of KBase model GCF_000024065.1, a genome-scale metabolic model of Jonesia denitrificans DSM 20603. It holds 4 reactions and 5 genes.
The model file names no subsystems; reactions are grouped by the subsystem or pathway that their identifiers have in BiGG, VMH, KEGG or MetaCyc, so a group may be only a fragment of its pathway.

reaction | equation | compartment | EC | gene rule | PMID
rxn01331_c0: D-erythrose 4-phosphate:NAD+ oxidoreductase | H2O + NAD + D-Erythrose4-phosphate → NADH + 2 H+ + 4-Phosphoerythronate | cytosol | 1.2.1.72 | JDEN_RS06335 | -
rxn03446_c0: O-Phospho-4-hydroxy-L-threonine phospho-lyase (adding water) | H2O + 4-(Phosphonooxy)-threonine → Phosphate + 4-Hydroxy-L-threonine | cytosol | 4.2.3.1 | JDEN_RS09025 | -
rxn05144_c0: Pyridoxal 5-phosphate synthase | L-Glutamine + Glyceraldehyde3-phosphate + D-Ribulose5-phosphate → 3 H2O + Phosphate + Pyridoxal phosphate + L-Glutamate + H+ | cytosol | - | JDEN_RS08055 or JDEN_RS08050 | -
rxn03445_c0: O-Phospho-4-hydroxy-L-threonine:2-oxoglutarate aminotransferase | 2-Oxoglutarate + 4-(Phosphonooxy)-threonine ⇌ L-Glutamate + 2-Oxo-3-hydroxy-4-phosphobutanoate | cytosol | 2.6.1.52 | JDEN_RS10015 | -